A KEGG organism pathway
Organism: Rhodococcus sp. P1Y (Prokaryotes > Bacteria > Actinomycetota > Rhodococcus)
Projected from a reference pathway through KEGG orthologs, so not all of it need apply to this organism.

## Reaction sequence 1
Step 1: Pantothenate => D-4'-Phosphopantothenate. ATP + Pantothenate <=> ADP + D-4'-Phosphopantothenate (R03018, EC 2.7.1.33). Catalysed by type I pantothenate kinase: D8W71_24355; type III pantothenate kinase: D8W71_27180.
Step 2: D-4'-Phosphopantothenate => (R)-4'-Phosphopantothenoyl-L-cysteine. CTP + D-4'-Phosphopantothenate + L-Cysteine <=> CMP + Diphosphate + (R)-4'-Phosphopantothenoyl-L-cysteine (R04231, EC 6.3.2.5). Catalysed by phosphopantothenoylcysteine decarboxylase / phosphopantothenate---cysteine ligase: coaBC (D8W71_16515).
Step 3: (R)-4'-Phosphopantothenoyl-L-cysteine => Pantetheine 4'-phosphate. (R)-4'-Phosphopantothenoyl-L-cysteine <=> Pantetheine 4'-phosphate + CO2 (R03269, EC 4.1.1.36). Catalysed by phosphopantothenoylcysteine decarboxylase / phosphopantothenate---cysteine ligase: coaBC.
Step 4: Pantetheine 4'-phosphate <=> Dephospho-CoA. ATP + Pantetheine 4'-phosphate <=> Diphosphate + Dephospho-CoA (R03035, EC 2.7.7.3). Catalysed by pantetheine-phosphate adenylyltransferase: D8W71_14870.
Step 5: Dephospho-CoA => CoA. ATP + Dephospho-CoA <=> ADP + CoA (R00130, EC 2.7.1.24). Catalysed by dephospho-CoA kinase: D8W71_18220.

## Reaction sequence 2 (genes listed for only part of it)
Step 1: L-Valine <=> 3-Methyl-2-oxobutanoic acid. L-Valine + 2-Oxoglutarate <=> 3-Methyl-2-oxobutanoic acid + L-Glutamate (R01214, EC 2.6.1.42). Catalysed by branched-chain amino acid aminotransferase: D8W71_02970, D8W71_19010.
Step 2: 3-Methyl-2-oxobutanoic acid => 2-Dehydropantoate. 5,10-Methylenetetrahydrofolate + 3-Methyl-2-oxobutanoic acid + H2O <=> Tetrahydrofolate + 2-Dehydropantoate (R01226, EC 2.1.2.11). Catalysed by 3-methyl-2-oxobutanoate hydroxymethyltransferase: panB (D8W71_19115).
Step 3: 2-Dehydropantoate <=> (R)-Pantoate. (R)-Pantoate + NADP+ <=> 2-Dehydropantoate + NADPH + H+ (R02472, EC 1.1.1.169). Catalysed by 2-dehydropantoate 2-reductase: D8W71_01775, D8W71_11305.
Step 4: New starting compound: L-Aspartate => beta-Alanine. L-Aspartate <=> beta-Alanine + CO2 (R00489, EC 4.1.1.11). Catalysed by aspartate 1-decarboxylase: D8W71_27185.
Step 5: (R)-Pantoate + beta-Alanine => Pantothenate. Reaction R02473. No gene is listed for this step.

## Further reactions
- 3-Aminopropanal => beta-Alanine. 3-Aminopropanal + NAD+ + H2O <=> beta-Alanine + NADH + H+ (R00904, EC 1.2.1.3). Catalysed by aldehyde dehydrogenase (NAD+): D8W71_05890, D8W71_20875, D8W71_21030, D8W71_21210, D8W71_26510.
- Pantetheine 4'-phosphate <=> Dephospho-CoA. Dephospho-CoA + H2O <=> Pantetheine 4'-phosphate + AMP (R03036, EC 3.6.1.9). Catalysed by nucleoside triphosphate diphosphatase: D8W71_11125.
- CoA + Apo-[acyl-carrier protein] => Acyl-carrier protein + Adenosine 3',5'-bisphosphate. CoA + Apo-[acyl-carrier protein] <=> Adenosine 3',5'-bisphosphate + Acyl-carrier protein (R01625, EC 2.7.8.7). Catalysed by holo-[acyl-carrier protein] synthase: D8W71_21335.
- Pyruvate => (S)-2-Acetolactate. (S)-2-Acetolactate + CO2 <=> 2 Pyruvate (R00226, EC 2.2.1.6). Catalysed by acetolactate synthase I/II/III large subunit: D8W71_11635, D8W71_14710, D8W71_21035; acetolactate synthase I/III small subunit: ilvN (D8W71_14715).
- (S)-2-Acetolactate => (R)-2,3-Dihydroxy-3-methylbutanoate. (R)-2,3-Dihydroxy-3-methylbutanoate + NADP+ <=> (S)-2-Acetolactate + NADPH + H+ (R04439, EC 1.1.1.86). Catalysed by ketol-acid reductoisomerase: ilvC (D8W71_14720).
- (R)-2,3-Dihydroxy-3-methylbutanoate => 3-Methyl-2-oxobutanoic acid. (R)-2,3-Dihydroxy-3-methylbutanoate <=> 3-Methyl-2-oxobutanoic acid + H2O (R04441, EC 4.2.1.9). Catalysed by dihydroxy-acid dehydratase: ilvD (D8W71_05145), D8W71_06695, D8W71_14700.
- 5,6-Dihydrouracil => 3-Ureidopropionate. 5,6-Dihydrouracil + H2O <=> 3-Ureidopropionate (R02269, EC 3.5.2.2). Catalysed by dihydropyrimidinase: hydA (D8W71_23260).
- 3-Ureidopropionate => beta-Alanine. 3-Ureidopropionate + H2O <=> beta-Alanine + CO2 + Ammonia (R00905, EC 3.5.1.6). Catalysed by beta-ureidopropionase: D8W71_23265; beta-ureidopropionase / N-carbamoyl-L-amino-acid hydrolase: D8W71_22150.
- Pantetheine => Pantetheine 4'-phosphate. ATP + Pantetheine <=> ADP + Pantetheine 4'-phosphate (R02971, EC 2.7.1.33). Catalysed by type I pantothenate kinase: D8W71_24355; type III pantothenate kinase: D8W71_27180.
- N-((R)-Pantothenoyl)-L-cysteine => (R)-4'-Phosphopantothenoyl-L-cysteine. ATP + N-((R)-Pantothenoyl)-L-cysteine <=> ADP + (R)-4'-Phosphopantothenoyl-L-cysteine (R04391, EC 2.7.1.33). Catalysed by type I pantothenate kinase: D8W71_24355; type III pantothenate kinase: D8W71_27180.

The pathway described above: Pantothenate and CoA biosynthesis - Rhodococcus sp. P1Y
KEGG pathway rhop00770
Class: Metabolism > Metabolism of cofactors and vitamins

## Modules complete in this genome
- Valine/isoleucine biosynthesis, pyruvate => valine / 2-oxobutanoate => isoleucine (M00019)
- Coenzyme A biosynthesis, pantothenate => CoA (M00120)
